Pathway: Fatty acid metabolism - Stegodyphus dumicola
KEGG pathway sdm01212
Organism: Stegodyphus dumicola (Eukaryotes > Animals > other Arthropods > Chelicerates)
Genes are placed on KEGG's reference pathway by orthology. The organism may not use every step.
Class: Pathway map

Fatty acid biosynthesis, elongation (module M00083, complete in this genome)
1) Acetyl-[acyl-carrier protein] + Malonyl-[acyl-carrier protein] => Acetoacetyl-[acp]. Acetyl-[acyl-carrier protein] + Malonyl-[acyl-carrier protein] <=> Acetoacetyl-[acp] + CO2 + Acyl-carrier protein (R04355, EC 2.3.1.179, 2.3.1.85). Catalysed by fatty acid synthase, animal type: LOC118187786 (118187786), LOC118187796 (118187796), LOC118199791 (118199791); 3-oxoacyl-[acyl-carrier-protein] synthase II: 118202330.
2) Acetoacetyl-[acp] => (3R)-3-Hydroxybutanoyl-[acyl-carrier protein]. (3R)-3-Hydroxybutanoyl-[acyl-carrier protein] + NADP+ <=> Acetoacetyl-[acp] + NADPH + H+ (R04533, EC 2.3.1.85). Catalysed by fatty acid synthase, animal type: LOC118187786, LOC118187796, LOC118199791.
3) (3R)-3-Hydroxybutanoyl-[acyl-carrier protein] => But-2-enoyl-[acyl-carrier protein]. (3R)-3-Hydroxybutanoyl-[acyl-carrier protein] <=> But-2-enoyl-[acyl-carrier protein] + H2O (R04428, EC 2.3.1.85). Catalysed by fatty acid synthase, animal type: LOC118187786, LOC118187796, LOC118199791.
4) But-2-enoyl-[acyl-carrier protein] => Butyryl-[acp]. Butyryl-[acp] + NADP+ <=> But-2-enoyl-[acyl-carrier protein] + NADPH + H+ (R04430, EC 2.3.1.85, 1.3.1.-). Catalysed by fatty acid synthase, animal type: LOC118187786, LOC118187796, LOC118199791; mitochondrial enoyl-[acyl-carrier protein] reductase / trans-2-enoyl-CoA reductase: LOC118184697 (118184697).
5) Butyryl-[acp] + Malonyl-[acyl-carrier protein] => 3-Oxohexanoyl-[acp]. Butyryl-[acp] + Malonyl-[acyl-carrier protein] <=> 3-Oxohexanoyl-[acp] + CO2 + Acyl-carrier protein (R04952, EC 2.3.1.179, 2.3.1.85). Catalysed by fatty acid synthase, animal type: LOC118187786, LOC118187796, LOC118199791; 3-oxoacyl-[acyl-carrier-protein] synthase II: 118202330.
6) 3-Oxohexanoyl-[acp] => (3R)-3-Hydroxyhexanoyl-[acyl-carrier protein]. (3R)-3-Hydroxyhexanoyl-[acyl-carrier protein] + NADP+ <=> 3-Oxohexanoyl-[acp] + NADPH + H+ (R04953, EC 2.3.1.85). Catalysed by fatty acid synthase, animal type: LOC118187786, LOC118187796, LOC118199791.
7) (3R)-3-Hydroxyhexanoyl-[acyl-carrier protein] => trans-Hex-2-enoyl-[acp]. (3R)-3-Hydroxyhexanoyl-[acyl-carrier protein] <=> trans-Hex-2-enoyl-[acp] + H2O (R04954, EC 2.3.1.85). Catalysed by fatty acid synthase, animal type: LOC118187786, LOC118187796, LOC118199791.
8) trans-Hex-2-enoyl-[acp] => Hexanoyl-[acp]. Hexanoyl-[acp] + NADP+ <=> trans-Hex-2-enoyl-[acp] + NADPH + H+ (R04956, EC 2.3.1.85, 1.3.1.-). Catalysed by fatty acid synthase, animal type: LOC118187786, LOC118187796, LOC118199791; mitochondrial enoyl-[acyl-carrier protein] reductase / trans-2-enoyl-CoA reductase: LOC118184697.
9) Hexanoyl-[acp] + Malonyl-[acyl-carrier protein] => 3-Oxooctanoyl-[acp]. Hexanoyl-[acp] + Malonyl-[acyl-carrier protein] <=> 3-Oxooctanoyl-[acp] + CO2 + Acyl-carrier protein (R04957, EC 2.3.1.179, 2.3.1.85). Catalysed by fatty acid synthase, animal type: LOC118187786, LOC118187796, LOC118199791; 3-oxoacyl-[acyl-carrier-protein] synthase II: 118202330.
10) 3-Oxooctanoyl-[acp] => (3R)-3-Hydroxyoctanoyl-[acyl-carrier protein]. (3R)-3-Hydroxyoctanoyl-[acyl-carrier protein] + NADP+ <=> 3-Oxooctanoyl-[acp] + NADPH + H+ (R04536, EC 2.3.1.85). Catalysed by fatty acid synthase, animal type: LOC118187786, LOC118187796, LOC118199791.
11) (3R)-3-Hydroxyoctanoyl-[acyl-carrier protein] => trans-Oct-2-enoyl-[acp]. (3R)-3-Hydroxyoctanoyl-[acyl-carrier protein] <=> trans-Oct-2-enoyl-[acp] + H2O (R04537, EC 2.3.1.85). Catalysed by fatty acid synthase, animal type: LOC118187786, LOC118187796, LOC118199791.
12) trans-Oct-2-enoyl-[acp] => Octanoyl-[acp]. Octanoyl-[acp] + NADP+ <=> trans-Oct-2-enoyl-[acp] + NADPH + H+ (R04959, EC 2.3.1.85, 1.3.1.-). Catalysed by fatty acid synthase, animal type: LOC118187786, LOC118187796, LOC118199791; mitochondrial enoyl-[acyl-carrier protein] reductase / trans-2-enoyl-CoA reductase: LOC118184697.
13) Octanoyl-[acp] + Malonyl-[acyl-carrier protein] => 3-Oxodecanoyl-[acp]. Octanoyl-[acp] + Malonyl-[acyl-carrier protein] <=> 3-Oxodecanoyl-[acp] + CO2 + Acyl-carrier protein (R04960, EC 2.3.1.179, 2.3.1.85). Catalysed by fatty acid synthase, animal type: LOC118187786, LOC118187796, LOC118199791; 3-oxoacyl-[acyl-carrier-protein] synthase II: 118202330.
14) 3-Oxodecanoyl-[acp] => (3R)-3-Hydroxydecanoyl-[acyl-carrier protein]. (3R)-3-Hydroxydecanoyl-[acyl-carrier protein] + NADP+ <=> 3-Oxodecanoyl-[acp] + NADPH (R04534, EC 2.3.1.85). Catalysed by fatty acid synthase, animal type: LOC118187786, LOC118187796, LOC118199791.
15) (3R)-3-Hydroxydecanoyl-[acyl-carrier protein] => trans-Dec-2-enoyl-[acp]. (3R)-3-Hydroxydecanoyl-[acyl-carrier protein] <=> trans-Dec-2-enoyl-[acp] + H2O (R04535, EC 2.3.1.85). Catalysed by fatty acid synthase, animal type: LOC118187786, LOC118187796, LOC118199791.
16) trans-Dec-2-enoyl-[acp] => Decanoyl-[acp]. Decanoyl-[acp] + NADP+ <=> trans-Dec-2-enoyl-[acp] + NADPH + H+ (R04962, EC 2.3.1.85, 1.3.1.-). Catalysed by fatty acid synthase, animal type: LOC118187786, LOC118187796, LOC118199791; mitochondrial enoyl-[acyl-carrier protein] reductase / trans-2-enoyl-CoA reductase: LOC118184697.
17) Decanoyl-[acp] + Malonyl-[acyl-carrier protein] => 3-Oxododecanoyl-[acp]. Decanoyl-[acp] + Malonyl-[acyl-carrier protein] <=> 3-Oxododecanoyl-[acp] + CO2 + Acyl-carrier protein (R04963, EC 2.3.1.179, 2.3.1.85). Catalysed by fatty acid synthase, animal type: LOC118187786, LOC118187796, LOC118199791; 3-oxoacyl-[acyl-carrier-protein] synthase II: 118202330.
18) 3-Oxododecanoyl-[acp] => (3R)-3-Hydroxydodecanoyl-[acyl-carrier protein]. (3R)-3-Hydroxydodecanoyl-[acyl-carrier protein] + NADP+ <=> 3-Oxododecanoyl-[acp] + NADPH + H+ (R04964, EC 2.3.1.85). Catalysed by fatty acid synthase, animal type: LOC118187786, LOC118187796, LOC118199791.
19) (3R)-3-Hydroxydodecanoyl-[acyl-carrier protein] => trans-Dodec-2-enoyl-[acp]. (3R)-3-Hydroxydodecanoyl-[acyl-carrier protein] <=> trans-Dodec-2-enoyl-[acp] + H2O (R04965, EC 2.3.1.85). Catalysed by fatty acid synthase, animal type: LOC118187786, LOC118187796, LOC118199791.
20) trans-Dodec-2-enoyl-[acp] => Dodecanoyl-[acyl-carrier protein]. Dodecanoyl-[acyl-carrier protein] + NADP+ <=> trans-Dodec-2-enoyl-[acp] + NADPH + H+ (R04725, EC 2.3.1.85, 1.3.1.-). Catalysed by fatty acid synthase, animal type: LOC118187786, LOC118187796, LOC118199791; mitochondrial enoyl-[acyl-carrier protein] reductase / trans-2-enoyl-CoA reductase: LOC118184697.
21) Dodecanoyl-[acyl-carrier protein] + Malonyl-[acyl-carrier protein] => 3-Oxotetradecanoyl-[acp]. Dodecanoyl-[acyl-carrier protein] + Malonyl-[acyl-carrier protein] <=> 3-Oxotetradecanoyl-[acp] + CO2 + Acyl-carrier protein (R04726, EC 2.3.1.179, 2.3.1.85). Catalysed by fatty acid synthase, animal type: LOC118187786, LOC118187796, LOC118199791; 3-oxoacyl-[acyl-carrier-protein] synthase II: 118202330.
22) 3-Oxotetradecanoyl-[acp] => (3R)-3-Hydroxytetradecanoyl-[acyl-carrier protein]. (3R)-3-Hydroxytetradecanoyl-[acyl-carrier protein] + NADP+ <=> 3-Oxotetradecanoyl-[acp] + NADPH + H+ (R04566, EC 2.3.1.85). Catalysed by fatty acid synthase, animal type: LOC118187786, LOC118187796, LOC118199791.
23) (3R)-3-Hydroxytetradecanoyl-[acyl-carrier protein] => trans-Tetradec-2-enoyl-[acp]. (3R)-3-Hydroxytetradecanoyl-[acyl-carrier protein] <=> trans-Tetradec-2-enoyl-[acp] + H2O (R04568, EC 2.3.1.85). Catalysed by fatty acid synthase, animal type: LOC118187786, LOC118187796, LOC118199791.
24) trans-Tetradec-2-enoyl-[acp] => Tetradecanoyl-[acp]. Tetradecanoyl-[acp] + NADP+ <=> trans-Tetradec-2-enoyl-[acp] + NADPH + H+ (R04967, EC 2.3.1.85, 1.3.1.-). Catalysed by fatty acid synthase, animal type: LOC118187786, LOC118187796, LOC118199791; mitochondrial enoyl-[acyl-carrier protein] reductase / trans-2-enoyl-CoA reductase: LOC118184697.
25) Tetradecanoyl-[acp] + Malonyl-[acyl-carrier protein] => 3-Oxohexadecanoyl-[acp]. Tetradecanoyl-[acp] + Malonyl-[acyl-carrier protein] <=> 3-Oxohexadecanoyl-[acp] + CO2 + Acyl-carrier protein (R04968, EC 2.3.1.179, 2.3.1.85). Catalysed by fatty acid synthase, animal type: LOC118187786, LOC118187796, LOC118199791; 3-oxoacyl-[acyl-carrier-protein] synthase II: 118202330.
26) 3-Oxohexadecanoyl-[acp] => (3R)-3-Hydroxypalmitoyl-[acyl-carrier protein]. (3R)-3-Hydroxypalmitoyl-[acyl-carrier protein] + NADP+ <=> 3-Oxohexadecanoyl-[acp] + NADPH + H+ (R04543, EC 2.3.1.85). Catalysed by fatty acid synthase, animal type: LOC118187786, LOC118187796, LOC118199791.
27) (3R)-3-Hydroxypalmitoyl-[acyl-carrier protein] => trans-Hexadec-2-enoyl-[acp]. (3R)-3-Hydroxypalmitoyl-[acyl-carrier protein] <=> trans-Hexadec-2-enoyl-[acp] + H2O (R04544, EC 2.3.1.85). Catalysed by fatty acid synthase, animal type: LOC118187786, LOC118187796, LOC118199791.
28) trans-Hexadec-2-enoyl-[acp] => Hexadecanoyl-[acp]. Hexadecanoyl-[acp] + NADP+ <=> trans-Hexadec-2-enoyl-[acp] + NADPH + H+ (R04970, EC 2.3.1.85, 1.3.1.-). Catalysed by fatty acid synthase, animal type: LOC118187786, LOC118187796, LOC118199791; mitochondrial enoyl-[acyl-carrier protein] reductase / trans-2-enoyl-CoA reductase: LOC118184697.

beta-Oxidation (module M00087, complete in this genome)
1) Palmitoyl-CoA => trans-Hexadec-2-enoyl-CoA. Palmitoyl-CoA + FAD <=> trans-Hexadec-2-enoyl-CoA + FADH2 (R01279, EC 1.3.3.6, 1.3.8.7, 1.3.8.9). Catalysed by acyl-CoA oxidase: LOC118198333 (118198333), 118199451, LOC118201230 (118201230), LOC118203496 (118203496); acyl-CoA dehydrogenase: Mcad (118181676); very long chain acyl-CoA dehydrogenase: 118184637, 118199840.
2) trans-Hexadec-2-enoyl-CoA <=> (S)-3-Hydroxyhexadecanoyl-CoA. (S)-3-Hydroxyhexadecanoyl-CoA <=> trans-Hexadec-2-enoyl-CoA + H2O (R04738, EC 4.2.1.17). Catalysed by enoyl-CoA hydratase: 118196555; enoyl-CoA hydratase / long-chain 3-hydroxyacyl-CoA dehydrogenase: Mtpalpha (118188550).
3) (S)-3-Hydroxyhexadecanoyl-CoA <=> 3-Oxopalmitoyl-CoA. (S)-3-Hydroxyhexadecanoyl-CoA + NAD+ <=> 3-Oxopalmitoyl-CoA + NADH + H+ (R04737, EC 1.1.1.211, 1.1.1.35). Catalysed by 3-hydroxyacyl-CoA dehydrogenase: 118194392; enoyl-CoA hydratase / long-chain 3-hydroxyacyl-CoA dehydrogenase: Mtpalpha.
4) 3-Oxopalmitoyl-CoA <=> Tetradecanoyl-CoA + Acetyl-CoA. Tetradecanoyl-CoA + Acetyl-CoA <=> CoA + 3-Oxopalmitoyl-CoA (R03991, EC 2.3.1.16). Catalysed by acetyl-CoA acyltransferase 2: yip2 (118192643); acetyl-CoA acyltransferase: Mtpbeta (118195370).
5) Tetradecanoyl-CoA => trans-Tetradec-2-enoyl-CoA. Tetradecanoyl-CoA + FAD <=> trans-Tetradec-2-enoyl-CoA + FADH2 (R03990, EC 1.3.3.6, 1.3.8.7, 1.3.8.9). Catalysed by acyl-CoA oxidase: LOC118198333, 118199451, LOC118201230, LOC118203496; acyl-CoA dehydrogenase: Mcad; very long chain acyl-CoA dehydrogenase: 118184637, 118199840.
6) trans-Tetradec-2-enoyl-CoA <=> (S)-3-Hydroxytetradecanoyl-CoA. (S)-3-Hydroxytetradecanoyl-CoA <=> trans-Tetradec-2-enoyl-CoA + H2O (R04740, EC 4.2.1.17). Catalysed by enoyl-CoA hydratase: 118196555; enoyl-CoA hydratase / long-chain 3-hydroxyacyl-CoA dehydrogenase: Mtpalpha.
7) (S)-3-Hydroxytetradecanoyl-CoA <=> 3-Oxotetradecanoyl-CoA. (S)-3-Hydroxytetradecanoyl-CoA + NAD+ <=> 3-Oxotetradecanoyl-CoA + NADH (R04739, EC 1.1.1.211, 1.1.1.35). Catalysed by 3-hydroxyacyl-CoA dehydrogenase: 118194392; enoyl-CoA hydratase / long-chain 3-hydroxyacyl-CoA dehydrogenase: Mtpalpha.
8) 3-Oxotetradecanoyl-CoA <=> Lauroyl-CoA + Acetyl-CoA. Lauroyl-CoA + Acetyl-CoA <=> CoA + 3-Oxotetradecanoyl-CoA (R03858, EC 2.3.1.16). Catalysed by acetyl-CoA acyltransferase 2: yip2; acetyl-CoA acyltransferase: Mtpbeta.
9) Lauroyl-CoA => 2-trans-Dodecenoyl-CoA. Lauroyl-CoA + FAD <=> 2-trans-Dodecenoyl-CoA + FADH2 (R03857, EC 1.3.3.6, 1.3.8.7). Catalysed by acyl-CoA oxidase: LOC118198333, 118199451, LOC118201230, LOC118203496; acyl-CoA dehydrogenase: Mcad.
10) 2-trans-Dodecenoyl-CoA <=> (S)-3-Hydroxydodecanoyl-CoA. (S)-3-Hydroxydodecanoyl-CoA <=> 2-trans-Dodecenoyl-CoA + H2O (R04170, EC 4.2.1.17). Catalysed by enoyl-CoA hydratase: 118196555; enoyl-CoA hydratase / long-chain 3-hydroxyacyl-CoA dehydrogenase: Mtpalpha.
11) (S)-3-Hydroxydodecanoyl-CoA <=> 3-Oxododecanoyl-CoA. (S)-3-Hydroxydodecanoyl-CoA + NAD+ <=> 3-Oxododecanoyl-CoA + NADH + H+ (R04741, EC 1.1.1.211, 1.1.1.35). Catalysed by 3-hydroxyacyl-CoA dehydrogenase: 118194392; enoyl-CoA hydratase / long-chain 3-hydroxyacyl-CoA dehydrogenase: Mtpalpha.
12) 3-Oxododecanoyl-CoA <=> Decanoyl-CoA + Acetyl-CoA. Decanoyl-CoA + Acetyl-CoA <=> CoA + 3-Oxododecanoyl-CoA (R04742, EC 2.3.1.16). Catalysed by acetyl-CoA acyltransferase 2: yip2; acetyl-CoA acyltransferase: Mtpbeta.
13) Decanoyl-CoA => trans-Dec-2-enoyl-CoA. Decanoyl-CoA + FAD <=> trans-Dec-2-enoyl-CoA + FADH2 (R04754, EC 1.3.3.6, 1.3.8.7). Catalysed by acyl-CoA oxidase: LOC118198333, 118199451, LOC118201230, LOC118203496; acyl-CoA dehydrogenase: Mcad.
14) trans-Dec-2-enoyl-CoA <=> (S)-Hydroxydecanoyl-CoA. (S)-Hydroxydecanoyl-CoA <=> trans-Dec-2-enoyl-CoA + H2O (R04744, EC 4.2.1.17). Catalysed by enoyl-CoA hydratase: 118196555; enoyl-CoA hydratase / long-chain 3-hydroxyacyl-CoA dehydrogenase: Mtpalpha.
15) (S)-Hydroxydecanoyl-CoA <=> 3-Oxodecanoyl-CoA. (S)-Hydroxydecanoyl-CoA + NAD+ <=> 3-Oxodecanoyl-CoA + NADH + H+ (R04743, EC 1.1.1.211, 1.1.1.35). Catalysed by 3-hydroxyacyl-CoA dehydrogenase: 118194392; enoyl-CoA hydratase / long-chain 3-hydroxyacyl-CoA dehydrogenase: Mtpalpha.
16) 3-Oxodecanoyl-CoA <=> Octanoyl-CoA + Acetyl-CoA. Octanoyl-CoA + Acetyl-CoA <=> CoA + 3-Oxodecanoyl-CoA (R03778, EC 2.3.1.16). Catalysed by acetyl-CoA acyltransferase 2: yip2; acetyl-CoA acyltransferase: Mtpbeta.
17) Octanoyl-CoA => trans-Oct-2-enoyl-CoA. Octanoyl-CoA + FAD <=> trans-Oct-2-enoyl-CoA + FADH2 (R03777, EC 1.3.3.6, 1.3.8.7). Catalysed by acyl-CoA oxidase: LOC118198333, 118199451, LOC118201230, LOC118203496; acyl-CoA dehydrogenase: Mcad.
18) trans-Oct-2-enoyl-CoA <=> (S)-3-Hydroxyoctanoyl-CoA. (S)-3-Hydroxyoctanoyl-CoA <=> trans-Oct-2-enoyl-CoA + H2O (R04746, EC 4.2.1.17). Catalysed by enoyl-CoA hydratase: 118196555; enoyl-CoA hydratase / long-chain 3-hydroxyacyl-CoA dehydrogenase: Mtpalpha.
19) (S)-3-Hydroxyoctanoyl-CoA <=> 3-Oxooctanoyl-CoA. (S)-3-Hydroxyoctanoyl-CoA + NAD+ <=> 3-Oxooctanoyl-CoA + NADH + H+ (R04745, EC 1.1.1.211, 1.1.1.35). Catalysed by 3-hydroxyacyl-CoA dehydrogenase: 118194392; enoyl-CoA hydratase / long-chain 3-hydroxyacyl-CoA dehydrogenase: Mtpalpha.
20) 3-Oxooctanoyl-CoA <=> Hexanoyl-CoA + Acetyl-CoA. Hexanoyl-CoA + Acetyl-CoA <=> CoA + 3-Oxooctanoyl-CoA (R04747, EC 2.3.1.16). Catalysed by acetyl-CoA acyltransferase 2: yip2; acetyl-CoA acyltransferase: Mtpbeta.
21) Hexanoyl-CoA => trans-Hex-2-enoyl-CoA. Hexanoyl-CoA + FAD <=> trans-Hex-2-enoyl-CoA + FADH2 (R04751, EC 1.3.3.6, 1.3.8.1, 1.3.8.7). Catalysed by acyl-CoA oxidase: LOC118198333, 118199451, LOC118201230, LOC118203496; butyryl-CoA dehydrogenase: 118192139, Arc42 (118194106); acyl-CoA dehydrogenase: Mcad.
22) trans-Hex-2-enoyl-CoA <=> (S)-Hydroxyhexanoyl-CoA. (S)-Hydroxyhexanoyl-CoA <=> trans-Hex-2-enoyl-CoA + H2O (R04749, EC 4.2.1.17). Catalysed by enoyl-CoA hydratase: 118196555; enoyl-CoA hydratase / long-chain 3-hydroxyacyl-CoA dehydrogenase: Mtpalpha.
23) (S)-Hydroxyhexanoyl-CoA <=> 3-Oxohexanoyl-CoA. (S)-Hydroxyhexanoyl-CoA + NAD+ <=> 3-Oxohexanoyl-CoA + NADH + H+ (R04748, EC 1.1.1.211, 1.1.1.35). Catalysed by 3-hydroxyacyl-CoA dehydrogenase: 118194392; enoyl-CoA hydratase / long-chain 3-hydroxyacyl-CoA dehydrogenase: Mtpalpha.
24) 3-Oxohexanoyl-CoA <=> Butanoyl-CoA + Acetyl-CoA. Acetyl-CoA + Butanoyl-CoA <=> CoA + 3-Oxohexanoyl-CoA (R01177, EC 2.3.1.16, 2.3.1.9). Catalysed by acetyl-CoA C-acetyltransferase: Acat1 (118189473), 118195526; acetyl-CoA acyltransferase 2: yip2; acetyl-CoA acyltransferase: Mtpbeta.
25) Butanoyl-CoA <=> Crotonoyl-CoA. Butanoyl-CoA + FAD <=> FADH2 + Crotonoyl-CoA (R01175, EC 1.3.3.6, 1.3.8.1, 1.3.8.7). Catalysed by acyl-CoA oxidase: LOC118198333, 118199451, LOC118201230, LOC118203496; butyryl-CoA dehydrogenase: 118192139, Arc42; acyl-CoA dehydrogenase: Mcad.
26) Crotonoyl-CoA <=> (S)-3-Hydroxybutanoyl-CoA. (S)-3-Hydroxybutanoyl-CoA <=> Crotonoyl-CoA + H2O (R03026, EC 4.2.1.17). Catalysed by enoyl-CoA hydratase: 118196555; enoyl-CoA hydratase / long-chain 3-hydroxyacyl-CoA dehydrogenase: Mtpalpha.
27) (S)-3-Hydroxybutanoyl-CoA <=> Acetoacetyl-CoA. (S)-3-Hydroxybutanoyl-CoA + NAD+ <=> Acetoacetyl-CoA + NADH + H+ (R01975, EC 1.1.1.35). Catalysed by 3-hydroxyacyl-CoA dehydrogenase: 118194392.
28) Acetoacetyl-CoA <=> Acetyl-CoA. 2 Acetyl-CoA <=> CoA + Acetoacetyl-CoA (R00238, EC 2.3.1.16, 2.3.1.9). Catalysed by acetyl-CoA C-acetyltransferase: Acat1, 118195526; acetyl-CoA acyltransferase 2: yip2; acetyl-CoA acyltransferase: Mtpbeta.

Fatty acid elongation in mitochondria (module M00085, complete in this genome)
1) Acyl-CoA + Acetyl-CoA => 3-Oxoacyl-CoA. Acyl-CoA + Acetyl-CoA <=> CoA + 3-Oxoacyl-CoA (R00391, EC 2.3.1.16). Catalysed by acetyl-CoA acyltransferase 2: yip2; acetyl-CoA acyltransferase: Mtpbeta.
2) 3-Oxoacyl-CoA => (3S)-3-Hydroxyacyl-CoA. (3S)-3-Hydroxyacyl-CoA + NAD+ <=> 3-Oxoacyl-CoA + NADH + H+ (R01778, EC 1.1.1.211, 1.1.1.35). Catalysed by 3-hydroxyacyl-CoA dehydrogenase: 118194392; enoyl-CoA hydratase / long-chain 3-hydroxyacyl-CoA dehydrogenase: Mtpalpha.
3) (3S)-3-Hydroxyacyl-CoA => trans-2,3-Dehydroacyl-CoA. (3S)-3-Hydroxyacyl-CoA <=> trans-2,3-Dehydroacyl-CoA + H2O (R02685, EC 4.2.1.17). Catalysed by enoyl-CoA hydratase: 118196555; enoyl-CoA hydratase / long-chain 3-hydroxyacyl-CoA dehydrogenase: Mtpalpha.
4) trans-2,3-Dehydroacyl-CoA => Acyl-CoA. Acyl-CoA + NADP+ <=> trans-2,3-Dehydroacyl-CoA + NADPH + H+ (R07162, EC 1.3.1.38). Catalysed by mitochondrial enoyl-[acyl-carrier protein] reductase / trans-2-enoyl-CoA reductase: LOC118184697.
5) From the substrate of step 1: Butanoyl-CoA + Acetyl-CoA <=> 3-Oxohexanoyl-CoA. Reaction R01177 (Acat1, 118195526, yip2, Mtpbeta), as in step 24 of module M00087.
6) 3-Oxohexanoyl-CoA <=> (S)-Hydroxyhexanoyl-CoA. Reaction R04748 (118194392, Mtpalpha), as in step 23 of module M00087.
7) (S)-Hydroxyhexanoyl-CoA <=> trans-Hex-2-enoyl-CoA. Reaction R04749 (118196555, Mtpalpha), as in step 22 of module M00087.
8) trans-Hex-2-enoyl-CoA => Hexanoyl-CoA. trans-Hex-2-enoyl-CoA + NADPH + H+ <=> Hexanoyl-CoA + NADP+ (R06985, EC 1.3.1.38). Catalysed by mitochondrial enoyl-[acyl-carrier protein] reductase / trans-2-enoyl-CoA reductase: LOC118184697.
9) Hexanoyl-CoA + Acetyl-CoA <=> 3-Oxooctanoyl-CoA. Reaction R04747 (yip2, Mtpbeta), as in step 20 of module M00087.
10) 3-Oxooctanoyl-CoA <=> (S)-3-Hydroxyoctanoyl-CoA. Reaction R04745 (118194392, Mtpalpha), as in step 19 of module M00087.
11) (S)-3-Hydroxyoctanoyl-CoA <=> trans-Oct-2-enoyl-CoA. Reaction R04746 (118196555, Mtpalpha), as in step 18 of module M00087.
12) trans-Oct-2-enoyl-CoA => Octanoyl-CoA. Octanoyl-CoA + NADP+ <=> trans-Oct-2-enoyl-CoA + NADPH + H+ (R03776, EC 1.3.1.38). Catalysed by mitochondrial enoyl-[acyl-carrier protein] reductase / trans-2-enoyl-CoA reductase: LOC118184697.
13) Octanoyl-CoA + Acetyl-CoA <=> 3-Oxodecanoyl-CoA. Reaction R03778 (yip2, Mtpbeta), as in step 16 of module M00087.
14) 3-Oxodecanoyl-CoA <=> (S)-Hydroxydecanoyl-CoA. Reaction R04743 (118194392, Mtpalpha), as in step 15 of module M00087.
15) (S)-Hydroxydecanoyl-CoA <=> trans-Dec-2-enoyl-CoA. Reaction R04744 (118196555, Mtpalpha), as in step 14 of module M00087.
16) trans-Dec-2-enoyl-CoA => Decanoyl-CoA. Decanoyl-CoA + NADP+ <=> trans-Dec-2-enoyl-CoA + NADPH + H+ (R04753, EC 1.3.1.38). Catalysed by mitochondrial enoyl-[acyl-carrier protein] reductase / trans-2-enoyl-CoA reductase: LOC118184697.
17) Decanoyl-CoA + Acetyl-CoA <=> 3-Oxododecanoyl-CoA. Reaction R04742 (yip2, Mtpbeta), as in step 12 of module M00087.
18) 3-Oxododecanoyl-CoA <=> (S)-3-Hydroxydodecanoyl-CoA. Reaction R04741 (118194392, Mtpalpha), as in step 11 of module M00087.
19) (S)-3-Hydroxydodecanoyl-CoA <=> 2-trans-Dodecenoyl-CoA. Reaction R04170 (118196555, Mtpalpha), as in step 10 of module M00087.
20) 2-trans-Dodecenoyl-CoA => Lauroyl-CoA. Lauroyl-CoA + NADP+ <=> 2-trans-Dodecenoyl-CoA + NADPH + H+ (R03856, EC 1.3.1.38). Catalysed by mitochondrial enoyl-[acyl-carrier protein] reductase / trans-2-enoyl-CoA reductase: LOC118184697.
21) Lauroyl-CoA + Acetyl-CoA <=> 3-Oxotetradecanoyl-CoA. Reaction R03858 (yip2, Mtpbeta), as in step 8 of module M00087.
22) 3-Oxotetradecanoyl-CoA <=> (S)-3-Hydroxytetradecanoyl-CoA. Reaction R04739 (118194392, Mtpalpha), as in step 7 of module M00087.
23) (S)-3-Hydroxytetradecanoyl-CoA <=> trans-Tetradec-2-enoyl-CoA. Reaction R04740 (118196555, Mtpalpha), as in step 6 of module M00087.
24) trans-Tetradec-2-enoyl-CoA => Tetradecanoyl-CoA. Tetradecanoyl-CoA + NADP+ <=> trans-Tetradec-2-enoyl-CoA + NADPH + H+ (R03989, EC 1.3.1.38). Catalysed by mitochondrial enoyl-[acyl-carrier protein] reductase / trans-2-enoyl-CoA reductase: LOC118184697.
25) Tetradecanoyl-CoA + Acetyl-CoA <=> 3-Oxopalmitoyl-CoA. Reaction R03991 (yip2, Mtpbeta), as in step 4 of module M00087.
26) 3-Oxopalmitoyl-CoA <=> (S)-3-Hydroxyhexadecanoyl-CoA. Reaction R04737 (118194392, Mtpalpha), as in step 3 of module M00087.
27) (S)-3-Hydroxyhexadecanoyl-CoA <=> trans-Hexadec-2-enoyl-CoA. Reaction R04738 (118196555, Mtpalpha), as in step 2 of module M00087.
28) trans-Hexadec-2-enoyl-CoA => Palmitoyl-CoA. Palmitoyl-CoA + NADP+ <=> trans-Hexadec-2-enoyl-CoA + NADPH + H+ (R01278, EC 1.3.1.38). Catalysed by mitochondrial enoyl-[acyl-carrier protein] reductase / trans-2-enoyl-CoA reductase: LOC118184697.

Fatty acid biosynthesis, initiation (module M00082, complete in this genome)
1) Acetyl-CoA => Malonyl-CoA. ATP + Acetyl-CoA + HCO3- <=> ADP + Orthophosphate + Malonyl-CoA (R00742, EC 6.4.1.2). Catalysed by acetyl-CoA carboxylase / biotin carboxylase 1: ACC (118186151).
2) Malonyl-CoA => Malonyl-[acyl-carrier protein]. Malonyl-CoA + Acyl-carrier protein <=> CoA + Malonyl-[acyl-carrier protein] (R01626, EC 2.3.1.39, 2.3.1.85). Catalysed by [acyl-carrier-protein] S-malonyltransferase: beg (118190757); fatty acid synthase, animal type: LOC118187786, LOC118187796, LOC118199791.
3) From the substrate of step 1: Acetyl-CoA => Acetyl-[acyl-carrier protein]. Acetyl-CoA + Acyl-carrier protein <=> CoA + Acetyl-[acyl-carrier protein] (R01624, EC 2.3.1.85). Catalysed by fatty acid synthase, animal type: LOC118187786, LOC118187796, LOC118199791.
4) Acetyl-[acyl-carrier protein] + Malonyl-[acyl-carrier protein] => Acetoacetyl-[acp]. Reaction R04355 (LOC118187786, LOC118187796, LOC118199791, 118202330), as in step 1 of module M00083.

beta-Oxidation, peroxisome, VLCFA (module M00861, partly present)
1) (6Z,9Z,12Z,15Z,18Z,21Z)-Tetracosahexaenoyl-CoA => (2E,6Z,9Z,12Z,15Z,18Z,21Z)-Tetracosaheptaenoyl-CoA. (6Z,9Z,12Z,15Z,18Z,21Z)-Tetracosahexaenoyl-CoA + Oxygen <=> (2E,6Z,9Z,12Z,15Z,18Z,21Z)-Tetracosaheptaenoyl-CoA + Hydrogen peroxide (R07934, EC 1.3.3.6). Catalysed by acyl-CoA oxidase: LOC118198333, 118199451, LOC118201230, LOC118203496.
2) (2E,6Z,9Z,12Z,15Z,18Z,21Z)-Tetracosaheptaenoyl-CoA => (3R,6Z,9Z,12Z,15Z,18Z,21Z)-3-Hydroxytetracosahexaenoyl-CoA. Reaction R07935. No gene is listed for this step.
3) (3R,6Z,9Z,12Z,15Z,18Z,21Z)-3-Hydroxytetracosahexaenoyl-CoA => (6Z,9Z,12Z,15Z,18Z,21Z)-3-Oxotetracosahexaenoyl-CoA. Reaction R07936. No gene is listed for this step.
4) (6Z,9Z,12Z,15Z,18Z,21Z)-3-Oxotetracosahexaenoyl-CoA => (4Z,7Z,10Z,13Z,16Z,19Z)-Docosahexaenoyl-CoA. (4Z,7Z,10Z,13Z,16Z,19Z)-Docosahexaenoyl-CoA + Acetyl-CoA <=> CoA + (6Z,9Z,12Z,15Z,18Z,21Z)-3-Oxotetracosahexaenoyl-CoA (R07937, EC 2.3.1.176). Catalysed by sterol carrier protein 2: 118191209, 118194907.
5) New starting compound: (6Z,9Z,12Z,15Z,18Z)-Tetracosapentaenoyl-CoA => (2E,6Z,9Z,12Z,15Z,18Z)-Tetracosahexaenoyl-CoA. (6Z,9Z,12Z,15Z,18Z)-Tetracosapentaenoyl-CoA + Oxygen <=> (2E,6Z,9Z,12Z,15Z,18Z)-Tetracosahexaenoyl-CoA + Hydrogen peroxide (R07950, EC 1.3.3.6). Catalysed by acyl-CoA oxidase: LOC118198333, 118199451, LOC118201230, LOC118203496.
6) (2E,6Z,9Z,12Z,15Z,18Z)-Tetracosahexaenoyl-CoA => (3R,6Z,9Z,12Z,15Z,18Z)-3-Hydroxytetracosapentaenoyl-CoA. Reaction R07951. No gene is listed for this step.
7) (3R,6Z,9Z,12Z,15Z,18Z)-3-Hydroxytetracosapentaenoyl-CoA => (6Z,9Z,12Z,15Z,18Z)-3-Oxotetracosapentaenoyl-CoA. Reaction R07952. No gene is listed for this step.
8) (6Z,9Z,12Z,15Z,18Z)-3-Oxotetracosapentaenoyl-CoA => (4Z,7Z,10Z,13Z,16Z)-Docosapentaenoyl-CoA. (4Z,7Z,10Z,13Z,16Z)-Docosapentaenoyl-CoA + Acetyl-CoA <=> CoA + (6Z,9Z,12Z,15Z,18Z)-3-Oxotetracosapentaenoyl-CoA (R07953, EC 2.3.1.176). Catalysed by sterol carrier protein 2: 118191209, 118194907.

Further reactions
  Hexadecanoic acid => Palmitoyl-CoA. ATP + Hexadecanoic acid + CoA <=> AMP + Palmitoyl-CoA + Diphosphate (R01280, EC 6.2.1.3). Catalysed by long-chain-fatty-acid---CoA ligase: 118182384, 118183988, 118185328, 118185440, 118185493, 118187263, 118191393, 118191734, 118197132, 118204727.
  Hexadecanoyl-[acp] => Hexadecanoic acid. Hexadecanoyl-[acp] + H2O <=> Acyl-carrier protein + Hexadecanoic acid (R01706, EC 2.3.1.85). Catalysed by fatty acid synthase, animal type: LOC118187786, LOC118187796, LOC118199791.
  Hexadecanoyl-[acp] => 3-Oxostearoyl-[acp]. Hexadecanoyl-[acp] + Malonyl-[acyl-carrier protein] <=> 3-Oxostearoyl-[acp] + Acyl-carrier protein + CO2 (R07762, EC 2.3.1.179, 2.3.1.199). Catalysed by 3-oxoacyl-[acyl-carrier-protein] synthase II: 118202330; elongation of very long chain fatty acids protein 6: Baldspot (118185556).
  Palmitoyl-CoA => Hexadecanoic acid. Palmitoyl-CoA + H2O <=> CoA + Hexadecanoic acid (R01274, EC 3.1.2.22). Catalysed by palmitoyl-protein thioesterase: LOC146995447 (146995447).
  Palmitoyl-CoA => 3-Oxostearoyl-CoA. Malonyl-CoA + Palmitoyl-CoA <=> 3-Oxostearoyl-CoA + CoA + CO2 (R07758, EC 2.3.1.199). Catalysed by elongation of very long chain fatty acids protein 6: Baldspot.
  3-Oxostearoyl-CoA => 3-Hydroxyoctadecanoyl-CoA. 3-Oxostearoyl-CoA + NADPH + H+ <=> 3-Hydroxyoctadecanoyl-CoA + NADP+ (R07759, EC 1.1.1.330). Catalysed by 17beta-estradiol 17-dehydrogenase / very-long-chain 3-oxoacyl-CoA reductase: 118191862, 118195476.
  3-Hydroxyoctadecanoyl-CoA => (2E)-Octadecenoyl-CoA. 3-Hydroxyoctadecanoyl-CoA <=> (2E)-Octadecenoyl-CoA + H2O (R07760, EC 4.2.1.134). Catalysed by very-long-chain (3R)-3-hydroxyacyl-CoA dehydratase: 118183796, Hacd1 (118201577), Hacd2 (118204237).
  (2E)-Octadecenoyl-CoA => Stearoyl-CoA. (2E)-Octadecenoyl-CoA + NADPH + H+ <=> Stearoyl-CoA + NADP+ (R07761, EC 1.3.1.93). Catalysed by very-long-chain enoyl-CoA reductase: Sc2 (118182071).
  Links Stearoyl-CoA and Oleoyl-CoA. Stearoyl-CoA + 2 Ferrocytochrome b5 + Oxygen + 2 H+ <=> Oleoyl-CoA + 2 Ferricytochrome b5 + 2 H2O (R02222, EC 1.14.19.1). Catalysed by stearoyl-CoA desaturase (Delta-9 desaturase): LOC118197288 (118197288), LOC118197534 (118197534), LOC118199999 (118199999), LOC118200008 (118200008).
  L-Palmitoylcarnitine => Palmitoyl-CoA. Palmitoyl-CoA + L-Carnitine <=> CoA + L-Palmitoylcarnitine (R01923, EC 2.3.1.21). Catalysed by carnitine O-palmitoyltransferase 1, liver isoform: 118182119, whd (118183843), 118202356; carnitine O-palmitoyltransferase 2: CPT2 (118197617).
  Malonate => Malonyl-CoA. ATP + Malonate + CoA <=> AMP + Diphosphate + Malonyl-CoA (R12300, EC 6.2.1.76, 6.2.1.-). Catalysed by malonyl-CoA/methylmalonyl-CoA synthetase: 118184051.

Other genes on the map
  118190896: elongation of very long chain fatty acids protein 1-like [K10247; EC 2.3.1.199]
  118195727: elongation of very long chain fatty acids protein 1-like [K10247; EC 2.3.1.199]
  118192113: elongation of very long chain fatty acids protein 4-like isoform X1 [K10249; EC 2.3.1.199]
  118186805: elongation of very long chain fatty acids protein 7-like [K10250; EC 2.3.1.199]
  118188084: elongation of very long chain fatty acids protein 7-like isoform X1 [K10250; EC 2.3.1.199]
  118195850: elongation of very long chain fatty acids protein 7-like [K10250; EC 2.3.1.199]
  118200938: elongation of very long chain fatty acids protein 7-like [K10250; EC 2.3.1.199]
  118196094: estradiol 17-beta-dehydrogenase 8-like [K13370; EC 1.1.1.62, 1.1.1.239]

Modules complete in this genome
  beta-Oxidation, acyl-CoA synthesis (M00086)
  Fatty acid elongation in endoplasmic reticulum (M00415)
  Fatty acid biosynthesis, initiation (M00082)
  Fatty acid biosynthesis, elongation (M00083)
  Fatty acid elongation in mitochondria (M00085)
  beta-Oxidation (M00087)
